One subsystem of 1267754.3 (emmamglass/Bacterial_Pathogens_GENRE_Database), a genome-scale metabolic model of Corynebacterium urealyticum DSM 7111: 3 reactions and 5 genes.
The model file names no subsystems; reactions are grouped by the subsystem or pathway that their identifiers have in BiGG, VMH, KEGG or MetaCyc, so a group may be only a fragment of its pathway.
Gene identifiers with a prefix, such as mes:Meso_1317, appear to be sequence matches in KEGG and can belong to other species.

reaction | equation | compartment | EC | gene rule | PMID
3,4-Dihydroxyphenylglycolaldehyde Reductase | 3,4-Dihydroxymandelaldehyde + NADH + H+ <-> 3,4-Dihydroxyphenylethyleneglycol + NAD | cytosol | 1.1.1.1 | mes:Meso_1317 or cur:cu1829 | -
3-Fumarylpyruvate Fumarylhydrolase | 3-Fumarylpyruvate + H2O -> Pyruvate + H+ + Fumarate | cytosol | 3.7.1.-, 3.7.1.20, 3.7.1.5 | psuu:Psuf_003770 or cur:cu1672 | -
3,4-Dihydroxy-L-Phenylalanine:Oxygen 4,5-Oxidoreductase (Recyclizing) | L-Dopa + O2 -> 4-(L-Alanin-3-yl)-2-hydroxy-cis,cis-muconate 6-semialdehyde + H+ | cytosol | 1.13.11.-, 1.13.11.29 | mtv:RVBD_0781 | -

Subsystem: Tyrosine metabolism